One subsystem of Generated by homology with MetaCyc database (JunGeng/Microbiota-D3), a genome-scale metabolic model of Lactobacillus johnsonii ATCC 33200: 4 reactions and 4 genes.

1. glucosamine 6-phosphate isomerase;glucosamine-6-phosphate deaminase, EC 3.5.99.6
   alpha-D-glucosamine 6-phosphate + H2O <=> ammonium + beta-D-fructofuranose 6-phosphate  (system)
   Genes: WP_004896407.1
   Rhea 12175; KEGG R00765

2. phosphohexose isomerase;phosphoglucose isomerase;glucose-6-phosphate isomerase;Glucose-6-phosphate isomerase;glucose 6-phosphate isomerase, EC 5.3.1.9
   D-glucose-6-phosphate <=> beta-D-fructofuranose 6-phosphate  (system)
   Genes: WP_004894083.1
   Rhea 11819; KEGG R00771

3. glucokinase;alpha-D-glucopyranose 6-kinase;ATP:D-glucose 6-phosphotransferase;hexokinase, EC 2.7.1.1, 2.7.1.2
   ATP + D-Glucose => ADP + D-glucose-6-phosphate + H+  (system)
   Genes: WP_034525282.1
   Rhea 17825; KEGG R01786, R00299

4. UDP-N-acetylglucosamine pyrophosphorylase;N-acetylglucosamine-1-phosphate uridylyltransferase;N-acetylglucosamine-1-phosphate uridyltransferase;UDP-N-acetylglucosamine diphosphorylase, EC 2.7.7.23
   N-acetyl-alpha-D-glucosamine 1-phosphate + H+ + UTP => diphosphate + UDP-N-acetyl-alpha-D-glucosamine  (system)
   Genes: WP_004895988.1
   Rhea 13510; KEGG R00416

Subsystem: UDP-N-acetyl-D-galactosamine biosynthesis II